One subsystem of 1958820.0 (lanl/friendlyNets), a genome-scale metabolic model of Bacteroidales bacterium Phil12: 9 reactions and 6 genes.
The model file names no subsystems; reactions are grouped by the subsystem or pathway that their identifiers have in BiGG, VMH, KEGG or MetaCyc, so a group may be only a fragment of its pathway.

1. D-Glucosamine 1-phosphate 1,6-phosphomutase, EC 5.4.2.10
   D-Glucosamine1-phosphate <-> D-Glucosamine phosphate  (cytosol)
   Genes: MDA3823099.1 or MDA3822558.1

2. D-glucosamine-6-phosphate aminohydrolase (ketol isomerizing), EC 3.5.99.6
   H2O + D-Glucosamine phosphate -> NH3 + D-fructose-6-phosphate  (cytosol)
   Genes: MDA3823893.1

3. N-Acetyl-D-glucosamine 1-phosphate 1,6-phosphomutase, EC 5.4.2.3
   N-Acetyl-D-glucosamine 6-phosphate -> N-Acetyl-D-glucosamine1-phosphate  (cytosol)

4. UTP:N-acetyl-alpha-D-glucosamine-1-phosphate uridylyltransferase, EC 2.7.7.23
   UTP + N-Acetyl-D-glucosamine1-phosphate -> PPi + UDP-N-acetylglucosamine  (cytosol)

5. UDP-N-acetyl-D-glucosamine 2-epimerase, EC 3.2.1.183, 5.1.3.14
   UDP-N-acetylglucosamine + H2O -> UDP + N-Acetyl-D-mannosamine  (cytosol)
   Genes: MDA3824006.1

6. UDP-N-acetyl-D-glucosamine 2-epimerase, EC 5.1.3.14
   UDP-N-acetylglucosamine <-> UDP-N-acetyl-D-mannosamine  (cytosol)
   Genes: MDA3824006.1

7. Phosphoenolpyruvate:UDP-N-acetyl-D-glucosamine 1-carboxyvinyl-transferase, EC 2.5.1.7
   UDP-N-acetylglucosamine + Phosphoenolpyruvate -> UDP-N-acetylglucosamine enolpyruvate + Phosphate  (cytosol)
   Genes: MDA3821139.1

8. UDP-N-acetylmuramate:NADP+ oxidoreductase, EC 1.1.1.158, 1.3.1.98
   NADPH + H+ + UDP-N-acetylglucosamine enolpyruvate -> UDP-MurNAc + NADP  (cytosol)

9. UDP-N-acetyl-D-glucosamine:NAD+ 6-oxidoreductase, EC 1.1.1.136
   H2O + 2 NAD + UDP-N-acetylglucosamine <-> UDP-N-acetyl-D-glucosaminouronate + 2 NADH + 3 H+  (cytosol)
   Genes: MDA3821080.1

Subsystem: Amino sugar and nucleotide sugar metabolism